MethanothrixSoehngeniiGP6.mdl (vicru93/Community-scale-metabolic-modelling-in-AD): Arginine and proline metabolism
Organism: an organism or community that the file does not name
18 reactions and 25 genes.
The model file names no subsystems; reactions are grouped by the subsystem or pathway that their identifiers have in BiGG, VMH, KEGG or MetaCyc, so a group may be only a fragment of its pathway.

1. N2-Acetyl-L-ornithine:2-oxoglutarate aminotransferase (rxn01637_c0), EC 2.6.1.11
   2-Oxoglutarate + N-Acetylornithine ⇌ L-Glutamate + 2-Acetamido-5-oxopentanoate  (cytosol)
   Genes: MethanothrixSoehngeniiGP6.CDS.1549 and MethanothrixSoehngeniiGP6.CDS.1549_mRNA

2. Acetyl-CoA:L-glutamate N-acetyltransferase (rxn00192_c0), EC 2.3.1.1
   Acetyl-CoA + L-Glutamate → CoA + H+ + N-Acetyl-L-glutamate  (cytosol)
   Genes: MethanothrixSoehngeniiGP6.CDS.1397 or (MethanothrixSoehngeniiGP6.CDS.493 and MethanothrixSoehngeniiGP6.CDS.492_mRNA and MethanothrixSoehngeniiGP6.CDS.493_mRNA and MethanothrixSoehngeniiGP6.CDS.492)

3. N2-Acetyl-L-ornithine:L-glutamate N-acetyltransferase (rxn01636_c0), EC 2.3.1.35
   L-Glutamate + N-Acetylornithine ⇌ Ornithine + N-Acetyl-L-glutamate  (cytosol)
   Genes: MethanothrixSoehngeniiGP6.CDS.1397

4. L-ornithine ammonia-lyase (cyclizing; L-proline-forming) (rxn00471_c0), EC 4.3.1.12
   Ornithine → NH3 + L-Proline  (cytosol)
   Genes: MethanothrixSoehngeniiGP6.CDS.877 and MethanothrixSoehngeniiGP6.CDS.877_mRNA

5. N2-Acetyl-L-ornithine amidohydrolase (rxn00469_c0), EC 3.5.1.14, 3.5.1.16
   H2O + N-Acetylornithine ⇌ Acetate + Ornithine  (cytosol)
   Genes: MethanothrixSoehngeniiGP6.CDS.2617_mRNA and MethanothrixSoehngeniiGP6.CDS.2617

6. N-acetyl-L-citrulline amidohydrolase (rxn15972_c0), EC 3.5.1.16
   H2O + N-Acetyl-L-citrulline ⇌ Acetate + Citrulline  (cytosol)
   Genes: MethanothrixSoehngeniiGP6.CDS.2617_mRNA and MethanothrixSoehngeniiGP6.CDS.2617

7. Carbamoyl-phosphate:L-ornithine carbamoyltransferase (rxn01019_c0), EC 2.1.3.3
   Ornithine + Carbamoylphosphate → Phosphate + H+ + Citrulline  (cytosol)
   Genes: MethanothrixSoehngeniiGP6.CDS.1668_mRNA and MethanothrixSoehngeniiGP6.CDS.1668

8. L-ornithine carboxy-lyase (putrescine-forming) (rxn00470_c0), EC 4.1.1.17
   Ornithine + H+ → CO2 + Putrescine  (cytosol)

9. ATP:N-acetyl-L-glutamate 5-phosphotransferase (rxn01917_c0), EC 2.7.2.8
   ATP + N-Acetyl-L-glutamate ⇌ ADP + n-acetylglutamyl-phosphate  (cytosol)
   Genes: MethanothrixSoehngeniiGP6.CDS.2552 and MethanothrixSoehngeniiGP6.CDS.2552_mRNA

10. N-acetyl-L-glutamate-5-semialdehyde:NADP+ 5-oxidoreductase (phosphrylating) (rxn02465_c0), EC 1.2.1.38
   NADPH + H+ + n-acetylglutamyl-phosphate → NADP + Phosphate + 2-Acetamido-5-oxopentanoate  (cytosol)
   Genes: MethanothrixSoehngeniiGP6.CDS.1395 and MethanothrixSoehngeniiGP6.CDS.1395_mRNA

11. L-arginine carboxy-lyase (agmatine-forming) (rxn00405_c0), EC 4.1.1.19
   L-Arginine + H+ → CO2 + Agmatine  (cytosol)
   Genes: MethanothrixSoehngeniiGP6.CDS.3036 and MethanothrixSoehngeniiGP6.CDS.3036_mRNA

12. Agmatine iminohydrolase (rxn01029_c0), EC 3.5.3.12
   H2O + Agmatine → NH3 + N-Carbamoylputrescine  (cytosol)
   Genes: MethanothrixSoehngeniiGP6.CDS.3317_mRNA and MethanothrixSoehngeniiGP6.CDS.3317

13. 4-Aminobutyraldehyde:NAD+ oxidoreductase (rxn01459_c0), EC 1.2.1.3
   H2O + NADP + 4-Aminobutanal → NADPH + 2 H+ + GABA  (cytosol)
   Genes: MethanothrixSoehngeniiGP6.CDS.2647 and MethanothrixSoehngeniiGP6.CDS.2647_mRNA

14. 4-aminobutanal:NAD+ 1-oxidoreductase (rxn01851_c0), EC 1.2.1.-, 1.2.1.19, 1.2.1.3
   H2O + NAD + 4-Aminobutanal → NADH + 2 H+ + GABA  (cytosol)
   Genes: MethanothrixSoehngeniiGP6.CDS.2647 and MethanothrixSoehngeniiGP6.CDS.2647_mRNA

15. L-glutamate 5-semialdehyde dehydratase (spontaneous) (rxn02374_c0)
   L-Glutamate5-semialdehyde → H2O + H+ + 1-Pyrroline-5-carboxylate  (cytosol)

16. rxn05129 (rxn05129_c0)
   Phosphocreatine → Phosphate + Creatinine  (cytosol)

17. Creatinine iminohydrolase (rxn02090_c0), EC 3.5.4.1, 3.5.4.21
   H2O + H+ + Creatinine ⇌ NH3 + N-Methylhydantoin  (cytosol)
   Genes: MethanothrixSoehngeniiGP6.CDS.310 and MethanothrixSoehngeniiGP6.CDS.310_mRNA

18. 2,3-diketo-5-methylthio-1-phosphopentane degradation reaction (rxn08349_c0)
   3 H2O + 2 NAD + 2,3-diketo5-methylthio-1-phosphopentane → 4-methylthio 2-oxobutyrate + 2 NADH + Phosphate + Formate + 4 H+  (cytosol)